Reactions with no subsystem in Komagataella phaffii GS115 (part 10 of 129)
Subsystem of modelPP_PHO (edkerk/pcSecYeastSpecies), a genome-scale metabolic model of Komagataella phaffii GS115. It holds 18092 reactions and 849 genes.

1565. Sterol composition (mmol/mmol) (STEROLS)
   0.0156 episterol + 0.9261 Ergosterol + 0.0156 fecosterol + 0.0049 Lanosterol + 0.0378 zymosterol => Sterols  (cytoplasm)

1566. Sterol composition (mmol/mmol)- Glycerol (STEROLS_glyc)
   0.0156 episterol + 0.9261 Ergosterol + 0.0156 fecosterol + 0.0048 Lanosterol + 0.0377 zymosterol => Sterols  (cytoplasm) Closed in the default model.

1567. Sterol composition (mmol/mmol)- Methanol (STEROLS_meoh)
   0.0306 episterol + 0.8931 Ergosterol + 0.0183 fecosterol + 0.0201 Lanosterol + 0.0376 zymosterol => Sterols  (cytoplasm) Closed in the default model.

1568. C-8 sterol isomerase (C8STI_no_1_fwd)
   fecosterol => episterol  (cytoplasm)
   Genes: PAS_chr4_0198

1569. C-5 sterol desaturase (C5STDS_no_1_fwd)
   H+ + Oxygen + NADPH + episterol => 2 H2O + NADP + ergosta-5,7,24(28)-trienol  (cytoplasm)
   Genes: PAS_chr1-4_0367

1570. C-22 sterol desaturase (NAD) (C22STDSx_no_1_fwd)
   H+ + Oxygen + NADH + ergosta-5,7,24(28)-trienol => 2 H2O + NAD+ + Ergosta-5,7,22,24,(28)-tetraen-3beta-ol  (cytoplasm)
   Genes: PAS_chr4_0953

1571. C-22 sterol desaturase (NAD) (C22STDSx_no_2_fwd)
   H+ + Oxygen + NADH + ergosta-5,7,24(28)-trienol => 2 H2O + NAD+ + Ergosta-5,7,22,24,(28)-tetraen-3beta-ol  (cytoplasm)
   Genes: PAS_chr3_0507

1572. C-22 sterol desaturase (NAD) (C22STDSx_no_3_fwd)
   H+ + Oxygen + NADH + ergosta-5,7,24(28)-trienol => 2 H2O + NAD+ + Ergosta-5,7,22,24,(28)-tetraen-3beta-ol  (cytoplasm)
   Genes: PAS_chr4_0737

1573. C-22 sterol desaturase (NAD) (C22STDSx_no_4_fwd)
   H+ + Oxygen + NADH + ergosta-5,7,24(28)-trienol => 2 H2O + NAD+ + Ergosta-5,7,22,24,(28)-tetraen-3beta-ol  (cytoplasm)
   Genes: PAS_chr4_0149

1574. C-22 sterol desaturase (NADP) (C22STDS_no_1_fwd)
   H+ + Oxygen + NADPH + ergosta-5,7,24(28)-trienol => 2 H2O + NADP + Ergosta-5,7,22,24,(28)-tetraen-3beta-ol  (cytoplasm)
   Genes: PAS_chr4_0806

1575. C-22 sterol desaturase (NADP) (C22STDS_no_2_fwd)
   H+ + Oxygen + NADPH + ergosta-5,7,24(28)-trienol => 2 H2O + NADP + Ergosta-5,7,22,24,(28)-tetraen-3beta-ol  (cytoplasm)
   Genes: PAS_chr3_0507

1576. Acyl-CoA:episterol acyltransferase, yeast-specific (EPISTAT_PP_no_1_fwd)
   Average acyl-CoA + episterol => CoA + episterol ester, yeast-specific  (cytoplasm)
   Genes: PAS_chr3_0467

1577. Steryl ester composition (mmol/mmol) (STERYLEST)
   0.0156 episterol ester, yeast-specific + 0.9261 ergosterol ester, yeast-specific + 0.0156 fecosterol ester, yeast-specific + 0.0049 lanosterol ester, yeast-specific + 0.0378 zymosterol ester, yeast-specific => Steryl Ester  (cytoplasm)

1578. episterol ester hydrolase, yeast-specific (EPISTESTH_PP_no_1_fwd)
   H2O + episterol ester, yeast-specific => H+ + Average fatty acid + episterol  (cytoplasm)
   Genes: PAS_chr3_0252

1579. episterol ester hydrolase, yeast-specific (EPISTESTH_PP_no_2_fwd)
   H2O + episterol ester, yeast-specific => H+ + Average fatty acid + episterol  (cytoplasm)
   Genes: PAS_chr2-1_0409

1580. Acyl-CoA:fecosterol acyltransferase, yeast-specific (FECOSTAT_PP_no_1_fwd)
   Average acyl-CoA + fecosterol => CoA + fecosterol ester, yeast-specific  (cytoplasm)
   Genes: PAS_chr3_0467

1581. fecosterol ester hydrolase, yeast-specific (FECOSTESTH_PP_no_1_fwd)
   H2O + fecosterol ester, yeast-specific => H+ + Average fatty acid + fecosterol  (cytoplasm)
   Genes: PAS_chr3_0252

1582. fecosterol ester hydrolase, yeast-specific (FECOSTESTH_PP_no_2_fwd)
   H2O + fecosterol ester, yeast-specific => H+ + Average fatty acid + fecosterol  (cytoplasm)
   Genes: PAS_chr2-1_0409

1583. uroporphyrinogen methyltransferase (UPP3MT_no_1_fwd)
   2 S-Adenosyl-L-methionine + Uroporphyrinogen III => H+ + 2 S-Adenosyl-L-homocysteine + dihydrosirohydrochlorin  (cytoplasm)
   Genes: PAS_chr1-3_0078

1584. sirohydrochlorin dehydrogenase (SHCHD_no_1_fwd)
   NAD+ + dihydrosirohydrochlorin => H+ + NADH + sirohydrochlorin  (cytoplasm)
   Genes: PAS_chr1-4_0222

1585. sirohydrochlorin ferrochetalase (SHCHF_no_1_fwd)
   Fe2+ + sirohydrochlorin => 2 H+ + Siroheme  (cytoplasm)
   Genes: PAS_chr1-4_0222

1586. 5-methylthioribose-1-phosphate isomerase (MTRI_no_1_rvs)
   5-Methylthio-5-deoxy-D-ribulose 1-phosphate => 5-Methylthio-5-deoxy-D-ribose 1-phosphate  (cytoplasm)
   Genes: PAS_chr1-4_0545

1587. lipid phosphate phosphatase, yeast-specific (LPP_PP_no_2_fwd)
   H2O + diacylglycerol pyrophosphate, yeast-specific => H+ + Phosphate + Phosphatidate, yeast-specific  (cytoplasm)
   Genes: PAS_chr3_0198

1588. alcohol dehydrogenase (glycerol, NADP) (ALCD19y_no_1_fwd)
   H+ + NADPH + D-Glyceraldehyde => NADP + Glycerol  (cytoplasm)
   Genes: PAS_chr3_0744

1589. alcohol dehydrogenase (glycerol, NADP) (ALCD19y_no_2_fwd)
   H+ + NADPH + D-Glyceraldehyde => NADP + Glycerol  (cytoplasm)
   Genes: PAS_chr1-1_0360

1590. Acyl-CoA:ergosterol acyltransferase, yeast-specific (ERGSTAT_PP_no_1_fwd)
   Average acyl-CoA + Ergosterol => CoA + ergosterol ester, yeast-specific  (cytoplasm)
   Genes: PAS_chr3_0467

1591. ergosterol ester hydrolase, yeast-specific (ERGSTESTH_PP_no_1_fwd)
   H2O + ergosterol ester, yeast-specific => H+ + Average fatty acid + Ergosterol  (cytoplasm)
   Genes: PAS_chr3_0252

1592. ergosterol ester hydrolase, yeast-specific (ERGSTESTH_PP_no_2_fwd)
   H2O + ergosterol ester, yeast-specific => H+ + Average fatty acid + Ergosterol  (cytoplasm)
   Genes: PAS_chr2-1_0409

1593. Acyl-CoA:lanosterol acyltransferase, yeast-specific (LANOSTAT_PP_no_1_fwd)
   Average acyl-CoA + Lanosterol => CoA + lanosterol ester, yeast-specific  (cytoplasm)
   Genes: PAS_chr3_0467

1594. lanosterol ester hydrolase, yeast-specific (LANOSTESTH_PP_no_1_fwd)
   H2O + lanosterol ester, yeast-specific => H+ + Average fatty acid + Lanosterol  (cytoplasm)
   Genes: PAS_chr3_0252

1595. lanosterol delta24-reductase (LANOSTD24)
   H+ + NADPH + Lanosterol <=> NADP + 24,25-Dihydrolanosterol  (cytoplasm)

1596. cytochrome P450 lanosterol 14-alpha-demethylase (NAD) (LNS14DMx_no_1_fwd)
   2 H+ + 3 Oxygen + 3 NADH + Lanosterol => 4 H2O + 3 NAD+ + Formate + 4,4-dimethylcholesta-8,14,24-trienol  (cytoplasm)
   Genes: PAS_chr3_0957

1597. C-14 sterol reductase (C14STR_no_1_fwd)
   H+ + NADPH + 4,4-dimethylcholesta-8,14,24-trienol => NADP + 4,4-dimethylzymosterol  (cytoplasm)
   Genes: PAS_chr1-1_0411

1598. C-4 sterol methyl oxidase (4,4-dimethylzymosterol) (C4STMO1_no_1_fwd)
   2 H+ + 3 Oxygen + 3 NADPH + 4,4-dimethylzymosterol => 4 H2O + 3 NADP + 4alpha-Methylzymosterol-4-carboxylate  (cytoplasm)
   Genes: PAS_chr3_0053

1599. C-3 sterol dehydrogenase (4-methylzymosterol) (C3STDH1_no_1_fwd)
   NAD+ + 4alpha-Methylzymosterol-4-carboxylate => CO2 + NADH + 4-Methylzymosterol intermediate 2  (cytoplasm)
   Genes: PAS_chr1-4_0604

1600. C-3 sterol keto reductase (4-methylzymosterol) (C3STKR1_no_1_fwd)
   H+ + NADPH + 4-Methylzymosterol intermediate 2 => NADP + 4-methylzymosterol  (cytoplasm)
   Genes: PAS_chr2-1_0628

1601. C-14 sterol reductase (C14STR_no_2_fwd)
   H+ + NADPH + 4,4-dimethylcholesta-8,14,24-trienol => NADP + 4,4-dimethylzymosterol  (cytoplasm)
   Genes: PAS_chr4_0063

1602. cytochrome P450 lanosterol 14-alpha-demethylase (NAD) (LNS14DMx_no_2_fwd)
   2 H+ + 3 Oxygen + 3 NADH + Lanosterol => 4 H2O + 3 NAD+ + Formate + 4,4-dimethylcholesta-8,14,24-trienol  (cytoplasm)
   Genes: PAS_chr4_0953

1603. cytochrome P450 lanosterol 14-alpha-demethylase (NAD) (LNS14DMx_no_3_fwd)
   2 H+ + 3 Oxygen + 3 NADH + Lanosterol => 4 H2O + 3 NAD+ + Formate + 4,4-dimethylcholesta-8,14,24-trienol  (cytoplasm)
   Genes: PAS_chr4_0737

1604. cytochrome P450 lanosterol 14-alpha-demethylase (NAD) (LNS14DMx_no_4_fwd)
   2 H+ + 3 Oxygen + 3 NADH + Lanosterol => 4 H2O + 3 NAD+ + Formate + 4,4-dimethylcholesta-8,14,24-trienol  (cytoplasm)
   Genes: PAS_chr4_0149

1605. cytochrome P450 lanosterol 14-alpha-demethylase (NADP) (LNS14DM_no_1_fwd)
   2 H+ + 3 Oxygen + 3 NADPH + Lanosterol => 4 H2O + 3 NADP + Formate + 4,4-dimethylcholesta-8,14,24-trienol  (cytoplasm)
   Genes: PAS_chr3_0957

1606. cytochrome P450 lanosterol 14-alpha-demethylase (NADP) (LNS14DM_no_2_fwd)
   2 H+ + 3 Oxygen + 3 NADPH + Lanosterol => 4 H2O + 3 NADP + Formate + 4,4-dimethylcholesta-8,14,24-trienol  (cytoplasm)
   Genes: PAS_chr1-3_0212

1607. cytochrome P450 lanosterol 14-alpha-demethylase (NADP) (LNS14DM_no_3_fwd)
   2 H+ + 3 Oxygen + 3 NADPH + Lanosterol => 4 H2O + 3 NADP + Formate + 4,4-dimethylcholesta-8,14,24-trienol  (cytoplasm)
   Genes: PAS_chr4_0806

1608. lanosterol ester hydrolase, yeast-specific (LANOSTESTH_PP_no_2_fwd)
   H2O + lanosterol ester, yeast-specific => H+ + Average fatty acid + Lanosterol  (cytoplasm)
   Genes: PAS_chr2-1_0409

1609. Acyl-CoA:zymosterol acyltransferase, yeast-specific (ZYMSTAT_PP_no_1_fwd)
   Average acyl-CoA + zymosterol => CoA + zymosterol ester, yeast-specific  (cytoplasm)
   Genes: PAS_chr3_0467

1610. zymosterol ester hydrolase, yeast-specific (ZYMSTESTH_PP_no_1_fwd)
   H2O + zymosterol ester, yeast-specific => H+ + Average fatty acid + zymosterol  (cytoplasm)
   Genes: PAS_chr3_0252

1611. zymosterol ester hydrolase, yeast-specific (ZYMSTESTH_PP_no_2_fwd)
   H2O + zymosterol ester, yeast-specific => H+ + Average fatty acid + zymosterol  (cytoplasm)
   Genes: PAS_chr2-1_0409

1612. fatty-acid-CoA thioesterase (tetradecanoate) (FACOAE140_no_1_fwd)
   H2O + Tetradecanoyl-CoA => H+ + CoA + tetradecanoate  (cytoplasm)
   Genes: PAS_chr2-2_0107

1613. fatty-acid--CoA ligase (tetradecanoate) (FACOAL140_no_1_fwd)
   ATP + CoA + tetradecanoate => Diphosphate + AMP + Tetradecanoyl-CoA  (cytoplasm)
   Genes: PAS_chr2-1_0785

1614. glycylpeptide N-tetradecanoyltransferase (GLPT_no_1_fwd)
   Tetradecanoyl-CoA + Glycylpeptide => H+ + CoA + N-Tetradecanoylglycylpeptide  (cytoplasm)
   Genes: PAS_chr3_1025

1615. tetradecanoyl-CoA:malonyl-CoA C-acyltransferase (FAE1_16_no_1_fwd)
   Malonyl-CoA + Tetradecanoyl-CoA => CO2 + CoA + 3-Oxohexadecanoyl-CoA  (cytoplasm)
   Genes: PAS_chr3_0602

1616. 3-hexadecanoyl-CoA reductase (FAE2_16_no_1_fwd)
   H+ + NADPH + 3-Oxohexadecanoyl-CoA => NADP + (S)-3-Hydroxyhexadecanoyl-CoA  (cytoplasm)
   Genes: PAS_chr4_0368

1617. 3-Hydroxyhexadecanoyl-CoA dehydrogenase (FAE3_16_no_1_fwd)
   (S)-3-Hydroxyhexadecanoyl-CoA => H2O + trans-Hexadec-2-enoyl-CoA  (cytoplasm)
   Genes: PAS_chr3_0222

1618. (2E)-hexadecanoyl-CoA reductase (FAE4_16_no_1_fwd)
   H+ + NADPH + trans-Hexadec-2-enoyl-CoA => NADP + Palmitoyl-CoA  (cytoplasm)
   Genes: PAS_chr4_0780

1619. Acetyl-[acyl-carrier-protein]:malonyl-[acyl-carrier-protein] (FAS1_4_no_1_fwd)
   Acetyl-ACP + Malonyl-[acyl-carrier protein] => CO2 + acyl carrier protein + Acetoacetyl-[acp]  (cytoplasm)
   Genes: PAS_chr1-4_0295 and PAS_chr1-1_0008

1620. (3R)-3-Hydroxybutanoyl-[acyl-carrier protein]:NADP+ oxidoreductase (FAS2_4_no_1_fwd)
   H+ + NADPH + Acetoacetyl-[acp] => NADP + (3R)-3-Hydroxybutanoyl-[acyl-carrier protein]  (cytoplasm)
   Genes: PAS_chr1-4_0295 and PAS_chr1-1_0008

1621. (3R)-3-Hydroxybutanoyl-[acyl-carrier-protein] hydro-lyase (FAS3_4_no_1_fwd)
   (3R)-3-Hydroxybutanoyl-[acyl-carrier protein] => H2O + But-2-enoyl-[acyl-carrier protein]  (cytoplasm)
   Genes: PAS_chr1-4_0295 and PAS_chr1-1_0008

1622. Butyryl-[acyl-carrier protein] reductase (FAS4_4_no_1_fwd)
   H+ + NADPH + But-2-enoyl-[acyl-carrier protein] => NADP + Butyryl-[acp]  (cytoplasm)
   Genes: PAS_chr1-4_0295 and PAS_chr1-1_0008

1623. butyryl-[acyl-carrier protein]:malonyl-[acyl-carrier-protein] (FAS1_6_no_1_fwd)
   Malonyl-[acyl-carrier protein] + Butyryl-[acp] => CO2 + acyl carrier protein + 3-Oxohexanoyl-[acp]  (cytoplasm)
   Genes: PAS_chr1-4_0295 and PAS_chr1-1_0008

1624. (3R)-3-Hydroxyhexanoyl-[acyl-carrier-protein]:NADP+ oxidoreductase (FAS2_6_no_1_fwd)
   H+ + NADPH + 3-Oxohexanoyl-[acp] => NADP + (R)-3-Hydroxyhexanoyl-[acp]  (cytoplasm)
   Genes: PAS_chr1-4_0295 and PAS_chr1-1_0008

1625. (3R)-3-Hydroxyhexanoyl-[acyl-carrier-protein] hydro-lyase (FAS3_6_no_1_fwd)
   (R)-3-Hydroxyhexanoyl-[acp] => H2O + trans-Hex-2-enoyl-[acp]  (cytoplasm)
   Genes: PAS_chr1-4_0295 and PAS_chr1-1_0008

1626. Hexanoyl-[acyl-carrier protein] reductase (FAS4_6_no_1_fwd)
   H+ + NADPH + trans-Hex-2-enoyl-[acp] => NADP + Hexanoyl-[acp]  (cytoplasm)
   Genes: PAS_chr1-4_0295 and PAS_chr1-1_0008

1627. hexanoyl-[acyl-carrier protein]:malonyl-[acyl-carrier-protein] (FAS1_8_no_1_fwd)
   Malonyl-[acyl-carrier protein] + Hexanoyl-[acp] => CO2 + acyl carrier protein + 3-Oxooctanoyl-[acp]  (cytoplasm)
   Genes: PAS_chr1-4_0295 and PAS_chr1-1_0008

1628. (3R)-3-Hydroxyoctanoyl-[acyl-carrier-protein]:NADP+ oxidoreductase (FAS2_8_no_1_fwd)
   H+ + NADPH + 3-Oxooctanoyl-[acp] => NADP + (3R)-3-Hydroxyoctanoyl-[acyl-carrier protein]  (cytoplasm)
   Genes: PAS_chr1-4_0295 and PAS_chr1-1_0008

1629. (3R)-3-Hydroxyoctanoyl-[acyl-carrier-protein] hydro-lyase (FAS3_8_no_1_fwd)
   (3R)-3-Hydroxyoctanoyl-[acyl-carrier protein] => H2O + trans-Oct-2-enoyl-[acp]  (cytoplasm)
   Genes: PAS_chr1-4_0295 and PAS_chr1-1_0008

1630. Octanoyl-[acyl-carrier protein] reductase (FAS4_8_no_1_fwd)
   H+ + NADPH + trans-Oct-2-enoyl-[acp] => NADP + Octanoyl-ACP  (cytoplasm)
   Genes: PAS_chr1-4_0295 and PAS_chr1-1_0008

1631. Octanoyl-[acyl-carrier protein]:malonyl-[acyl-carrier-protein] (FAS1_10_no_1_fwd)
   Malonyl-[acyl-carrier protein] + Octanoyl-ACP => CO2 + acyl carrier protein + 3-Oxodecanoyl-[acp]  (cytoplasm)
   Genes: PAS_chr1-4_0295 and PAS_chr1-1_0008

1632. (3R)-3-Hydroxydecanoyl-[acyl-carrier-protein]:NADP+ oxidoreductase (FAS2_10_no_1_fwd)
   H+ + NADPH + 3-Oxodecanoyl-[acp] => NADP + (3R)-3-Hydroxydecanoyl-[acyl-carrier protein]  (cytoplasm)
   Genes: PAS_chr1-4_0295 and PAS_chr1-1_0008

1633. (3R)-3-Hydroxydecanoyl-[acyl-carrier-protein] hydro-lyase (FAS3_10_no_1_fwd)
   (3R)-3-Hydroxydecanoyl-[acyl-carrier protein] => H2O + trans-Dec-2-enoyl-[acp]  (cytoplasm)
   Genes: PAS_chr1-4_0295 and PAS_chr1-1_0008

1634. Decanoyl-[acyl-carrier protein] reductase (FAS4_10_no_1_fwd)
   H+ + NADPH + trans-Dec-2-enoyl-[acp] => NADP + Decanoyl-ACP  (cytoplasm)
   Genes: PAS_chr1-4_0295 and PAS_chr1-1_0008

1635. Decanoyl-[acyl-carrier protein]:malonyl-[acyl-carrier-protein] (FAS1_12_no_1_fwd)
   Malonyl-[acyl-carrier protein] + Decanoyl-ACP => CO2 + acyl carrier protein + 3-Oxododecanoyl-[acp]  (cytoplasm)
   Genes: PAS_chr1-4_0295 and PAS_chr1-1_0008

1636. (3R)-3-Hydroxydodecanoyl-[acyl-carrier-protein]:NADP+ oxidoreductase (FAS2_12_no_1_fwd)
   H+ + NADPH + 3-Oxododecanoyl-[acp] => NADP + (R)-3-Hydroxydodecanoyl-[acp]  (cytoplasm)
   Genes: PAS_chr1-4_0295 and PAS_chr1-1_0008

1637. (3R)-3-Hydroxydodecanoyl-[acyl-carrier-protein] hydro-lyase (FAS3_12_no_1_fwd)
   (R)-3-Hydroxydodecanoyl-[acp] => H2O + trans-Dodec-2-enoyl-[acp]  (cytoplasm)
   Genes: PAS_chr1-4_0295 and PAS_chr1-1_0008

1638. Dodecanoyl-[acyl-carrier protein] reductase (FAS4_12_no_1_fwd)
   H+ + NADPH + trans-Dodec-2-enoyl-[acp] => NADP + Dodecanoyl-ACP  (cytoplasm)
   Genes: PAS_chr1-4_0295 and PAS_chr1-1_0008

1639. dodecanoyl-[acyl-carrier-protein]:malonyl-[acyl-carrier-protein] (FAS1_14_no_1_fwd)
   Malonyl-[acyl-carrier protein] + Dodecanoyl-ACP => CO2 + acyl carrier protein + 3-Oxotetradecanoyl-[acp]  (cytoplasm)
   Genes: PAS_chr1-4_0295 and PAS_chr1-1_0008

1640. (3R)-3-Hydroxytetradecanoyl-[acyl-carrier-protein]:NADP+ (FAS2_14_no_1_fwd)
   H+ + NADPH + 3-Oxotetradecanoyl-[acp] => NADP + (3R)-3-Hydroxytetradecanoyl-[acyl-carrier protein]  (cytoplasm)
   Genes: PAS_chr1-4_0295 and PAS_chr1-1_0008

1641. (3R)-3-Hydroxymiristoyl-[acyl-carrier-protein] hydro-lyase (FAS3_14_no_1_fwd)
   (3R)-3-Hydroxytetradecanoyl-[acyl-carrier protein] => H2O + trans-Tetradec-2-enoyl-[acp]  (cytoplasm)
   Genes: PAS_chr1-4_0295 and PAS_chr1-1_0008

1642. Tetradecanoyl-[acyl-carrier protein] reductase (FAS4_14_no_1_fwd)
   H+ + NADPH + trans-Tetradec-2-enoyl-[acp] => NADP + Myristoyl-ACP  (cytoplasm)
   Genes: PAS_chr1-4_0295 and PAS_chr1-1_0008

1643. Tetradecanoyl-[acyl-carrier protein]:malonyl-[acyl-carrier-protein] (FAS1_16_no_1_fwd)
   Malonyl-[acyl-carrier protein] + Myristoyl-ACP => CO2 + acyl carrier protein + 3-Oxohexadecanoyl-[acp]  (cytoplasm)
   Genes: PAS_chr1-4_0295 and PAS_chr1-1_0008

1644. (3R)-3-Hydroxypalmitoyl-[acyl-carrier-protein]:NADP+ oxidoreductase (FAS2_16_no_1_fwd)
   H+ + NADPH + 3-Oxohexadecanoyl-[acp] => NADP + (3R)-3-Hydroxypalmitoyl-[acyl-carrier protein]  (cytoplasm)
   Genes: PAS_chr1-4_0295 and PAS_chr1-1_0008

1645. (3R)-3-Hydroxypalmitoyl-[acyl-carrier-protein] hydro-lyase (FAS3_16_no_1_fwd)
   (3R)-3-Hydroxypalmitoyl-[acyl-carrier protein] => H2O + trans-Hexadec-2-enoyl-[acp]  (cytoplasm)
   Genes: PAS_chr1-4_0295 and PAS_chr1-1_0008

1646. Hexadecanoyl-[acyl-carrier protein]:malonyl-CoA (FAS4_16_no_1_fwd)
   H+ + NADPH + trans-Hexadec-2-enoyl-[acp] => NADP + Palmitoyl-ACP  (cytoplasm)
   Genes: PAS_chr1-4_0295 and PAS_chr1-1_0008

1647. hexadecanoyl-[acyl-carrier-protein]:malonyl-[acyl-carrier-protein] (FAS1_18_no_1_fwd)
   Malonyl-[acyl-carrier protein] + Palmitoyl-ACP => CO2 + acyl carrier protein + 3-Oxostearoyl-[acp]  (cytoplasm)
   Genes: PAS_chr1-4_0295 and PAS_chr1-1_0008

1648. (3R)-3-Hydroxystearoyl-[acyl-carrier-protein]:NADP+ oxidoreductase (FAS2_18_no_1_fwd)
   H+ + NADPH + 3-Oxostearoyl-[acp] => NADP + 3-Hydroxyoctadecanoyl-[acp]  (cytoplasm)
   Genes: PAS_chr1-4_0295 and PAS_chr1-1_0008

1649. (3R)-3-hydroxystearoyl ACP dehydrase (FAS3_18_no_1_fwd)
   3-Hydroxyoctadecanoyl-[acp] => H2O + (2E)-Octadecenoyl-[acp]  (cytoplasm)
   Genes: PAS_chr1-4_0295 and PAS_chr1-1_0008

1650. Octadecanenoyl-[acyl-carrier protein] reductase (FAS4_18_no_1_fwd)
   H+ + NADPH + (2E)-Octadecenoyl-[acp] => NADP + Octadecanoyl-ACP  (cytoplasm)
   Genes: PAS_chr1-4_0295 and PAS_chr1-1_0008

1651. Octadecanoyl CoA transferase (FAS5_18_no_1_fwd)
   CoA + Octadecanoyl-ACP => Stearoyl-CoA + acyl carrier protein  (cytoplasm)
   Genes: PAS_chr1-4_0295 and PAS_chr1-1_0008

1652. Hexadecanoyl CoA transferase (FAS5_16_no_1_fwd)
   CoA + Palmitoyl-ACP => Palmitoyl-CoA + acyl carrier protein  (cytoplasm)
   Genes: PAS_chr1-4_0295 and PAS_chr1-1_0008

1653. Tetradecanoyl CoA transferase (FAS5_14_no_1_fwd)
   CoA + Myristoyl-ACP => acyl carrier protein + Tetradecanoyl-CoA  (cytoplasm)
   Genes: PAS_chr1-4_0295 and PAS_chr1-1_0008

1654. Dodecanoyl CoA transfarase (FAS5_12_no_1_fwd)
   CoA + Dodecanoyl-ACP => acyl carrier protein + Dodecanoyl-CoA  (cytoplasm)
   Genes: PAS_chr1-4_0295 and PAS_chr1-1_0008

1655. histidinol-phosphatase (HISTP_no_1_fwd)
   H2O + L-Histidinol phosphate => Phosphate + L-Histidinol  (cytoplasm)
   Genes: PAS_chr1-1_0397

1656. histidinol dehydrogenase (step 1) (HISTD1_no_1_fwd)
   NAD+ + L-Histidinol => H+ + NADH + L-Histidinal  (cytoplasm)
   Genes: PAS_chr1-4_0160

1657. histidinol dehydrogenase (step 2) (HISTD_no_1_fwd)
   H2O + NAD+ + L-Histidinal => 2 H+ + NADH + L-Histidine  (cytoplasm)
   Genes: PAS_chr1-4_0160

1658. ribonucleoside-diphosphate reductase (ADP) (RNDR1_no_1_fwd)
   ADP + Reduced thioredoxin => H2O + dADP + Oxidized thioredoxin  (cytoplasm)
   Genes: PAS_chr1-1_0282 and PAS_chr4_0197

1659. ribonucleoside-diphosphate reductase (ADP) (RNDR1_no_2_fwd)
   ADP + Reduced thioredoxin => H2O + dADP + Oxidized thioredoxin  (cytoplasm)
   Genes: PAS_chr2-1_0209

1660. ribonucleoside-diphosphate reductase (ADP) (RNDR1_no_3_fwd)
   ADP + Reduced thioredoxin => H2O + dADP + Oxidized thioredoxin  (cytoplasm)
   Genes: PAS_chr1-1_0282

1661. ribonucleoside-diphosphate reductase (GDP) (RNDR2_no_1_fwd)
   GDP + Reduced thioredoxin => H2O + dGDP + Oxidized thioredoxin  (cytoplasm)
   Genes: PAS_chr1-1_0282 and PAS_chr4_0197

1662. ribonucleoside-diphosphate reductase (GDP) (RNDR2_no_2_fwd)
   GDP + Reduced thioredoxin => H2O + dGDP + Oxidized thioredoxin  (cytoplasm)
   Genes: PAS_chr2-1_0209

1663. ribonucleoside-diphosphate reductase (GDP) (RNDR2_no_3_fwd)
   GDP + Reduced thioredoxin => H2O + dGDP + Oxidized thioredoxin  (cytoplasm)
   Genes: PAS_chr1-1_0282

1664. ribonucleoside-diphosphate reductase (UDP) (RNDR4_no_1_fwd)
   UDP + Reduced thioredoxin => H2O + Oxidized thioredoxin + dUDP  (cytoplasm)
   Genes: PAS_chr4_0284

1665. ribonucleoside-diphosphate reductase (UDP) (RNDR4_no_2_fwd)
   UDP + Reduced thioredoxin => H2O + Oxidized thioredoxin + dUDP  (cytoplasm)
   Genes: PAS_chr1-1_0282 and PAS_chr4_0197

1666. Dehydrodolichol-PP phosphatase (DEDOLPP_no_2_fwd)
   H2O + Dehydrodolichol diphosphate => Diphosphate + Dehydrodolichol  (cytoplasm)
   Genes: PAS_chr1-1_0498

1667. Farnesyl diphosphate:Isopentenyl diphosphate farnesyl cistransferase (DHDPP_no_2_fwd)
   13 Isopentenyl diphosphate + Farnesyl diphosphate => 13 Diphosphate + Dehydrodolichol diphosphate  (cytoplasm)
   Genes: PAS_chr1-1_0424

1668. Coq1 (Coq1_no_1_fwd)
   2 Isopentenyl diphosphate + Geranylgeranyl diphosphate => 2 Diphosphate + all-trans-Hexaprenyl diphosphate  (cytoplasm)
   Genes: PAS_chr3_0291

1669. Coq1 (Coq1_no_2_fwd)
   2 Isopentenyl diphosphate + Geranylgeranyl diphosphate => 2 Diphosphate + all-trans-Hexaprenyl diphosphate  (cytoplasm)
   Genes: PAS_chr4_0819

1670. dimethylallyltranstransferase (DMATT_no_1_fwd)
   Isopentenyl diphosphate + Dimethylallyl diphosphate => Diphosphate + Geranyl diphosphate  (cytoplasm)
   Genes: PAS_chr1-4_0314

1671. geranyltranstransferase (GRTT_no_1_fwd)
   Isopentenyl diphosphate + Geranyl diphosphate => Diphosphate + Farnesyl diphosphate  (cytoplasm)
   Genes: PAS_chr1-4_0314

1672. farnesyltranstransferase (FRTT_no_1_fwd)
   Isopentenyl diphosphate + Farnesyl diphosphate => Diphosphate + Geranylgeranyl diphosphate  (cytoplasm)
   Genes: PAS_chr3_1007

1673. Squalene synthase (SQLS_no_1_fwd)
   H+ + NADPH + 2 Farnesyl diphosphate => 2 Diphosphate + NADP + Squalene  (cytoplasm)
   Genes: PAS_chr3_0317

1674. geranyltranstransferase (GRTT_no_2_fwd)
   Isopentenyl diphosphate + Geranyl diphosphate => Diphosphate + Farnesyl diphosphate  (cytoplasm)
   Genes: PAS_chr3_1007

1675. dimethylallyltranstransferase (DMATT_no_2_fwd)
   Isopentenyl diphosphate + Dimethylallyl diphosphate => Diphosphate + Geranyl diphosphate  (cytoplasm)
   Genes: PAS_chr3_1007

1676. isopentenyl-diphosphate D-isomerase (IPDDI_no_1_fwd)
   Isopentenyl diphosphate => Dimethylallyl diphosphate  (cytoplasm)
   Genes: PAS_chr1-4_0429

1677. delta2-isopentenyl-diphosphate:tRNA isopentenyltransferase (TRNADMPPT_no_1_fwd)
   Dimethylallyl diphosphate + tRNA => Diphosphate + tRNA containing 6-isopentenyladenosine  (cytoplasm)
   Genes: PAS_chr1-3_0185

1678. isopentenyl-diphosphate D-isomerase (IPDDI_no_1_rvs)
   Dimethylallyl diphosphate => Isopentenyl diphosphate  (cytoplasm)
   Genes: PAS_chr1-4_0429

1679. mevalonate kinase (gtp) (MEVK3_no_1_fwd)
   GTP + (R)-Mevalonate => H+ + GDP + (R)-5-Phosphomevalonate  (cytoplasm)
   Genes: PAS_chr1-3_0187

1680. Hydroxymethylglutaryl CoA reductase (HMGCOAR_no_1_fwd)
   2 NADP + CoA + (R)-Mevalonate => 2 H+ + 2 NADPH + Hydroxymethylglutaryl-CoA  (cytoplasm)
   Genes: PAS_chr2-2_0230

1681. Hydroxymethylglutaryl CoA synthase (HMGCOAS_no_1_fwd)
   H+ + CoA + Hydroxymethylglutaryl-CoA => H2O + Acetyl-CoA + Acetoacetyl-CoA  (cytoplasm)
   Genes: PAS_chr2-1_0191

1682. mevalonate kinase (atp) (MEVK1_no_1_fwd)
   ATP + (R)-Mevalonate => H+ + ADP + (R)-5-Phosphomevalonate  (cytoplasm)
   Genes: PAS_chr1-3_0187

1683. succinate-semialdehyde dehydrogenase (NADP) (SSALy_no_1_fwd)
   H2O + NADP + Succinate semialdehyde => 2 H+ + NADPH + Succinate  (cytoplasm)
   Genes: PAS_chr1-3_0024

1684. pyrroline-5-carboxylate reductase (m) (P5CRm_no_1_fwd)
   2 H+ + NADH + 1-Pyrroline-5-carboxylate => NAD+ + L-Proline  (cytoplasm)
   Genes: PAS_chr4_0398

1685. glutamate-5-semialdehyde dehydrogenase (G5SD_no_1_fwd)
   H+ + NADPH + L-Glutamate 5-phosphate => Phosphate + NADP + L-Glutamate 5-semialdehyde  (cytoplasm)
   Genes: PAS_chr4_0665

1686. phosphoribosylaminoimidazole synthase (PRAIS_no_2_fwd)
   ATP + 2-(Formamido)-N1-(5-phospho-D-ribosyl)acetamidine => Phosphate + ADP + 5-amino-1-(5-phospho-D-ribosyl)imidazole  (cytoplasm)
   Genes: PAS_chr3_0770

1687. Indole-3-pyruvate decarboxylase (INDPYRD_no_1_fwd)
   H+ + Indolepyruvate => CO2 + Indole-3-acetaldehyde  (cytoplasm)
   Genes: PAS_chr3_0188

1688. aldehyde dehydrogenase (indole-3-acetaldehyde, NADP) (ALDD20y_no_1_fwd)
   H2O + NADP + Indole-3-acetaldehyde => 2 H+ + NADPH + Indole-3-acetate  (cytoplasm)
   Genes: PAS_chr2-1_0506

1689. aldehyde dehydrogenase (indole-3-acetaldehyde, NADP) (ALDD20y_no_2_fwd)
   H2O + NADP + Indole-3-acetaldehyde => 2 H+ + NADPH + Indole-3-acetate  (cytoplasm)
   Genes: PAS_chr3_0987

1690. aldehyde dehydrogenase (indole-3-acetaldehyde, NADP) (ALDD20y_no_3_fwd)
   H2O + NADP + Indole-3-acetaldehyde => 2 H+ + NADPH + Indole-3-acetate  (cytoplasm)
   Genes: PAS_chr4_0043

1691. aldehyde dehydrogenase (indole-3-acetaldehyde, NADP) (ALDD20y_no_4_fwd)
   H2O + NADP + Indole-3-acetaldehyde => 2 H+ + NADPH + Indole-3-acetate  (cytoplasm)
   Genes: PAS_chr4_0470

1692. Indole-3-pyruvate decarboxylase (INDPYRD_no_1_rvs)
   CO2 + Indole-3-acetaldehyde => H+ + Indolepyruvate  (cytoplasm)
   Genes: PAS_chr3_0188

1693. Indole-3-pyruvate decarboxylase (INDPYRD_no_2_fwd)
   H+ + Indolepyruvate => CO2 + Indole-3-acetaldehyde  (cytoplasm)
   Genes: PAS_chr3_0095

1694. Indole-3-pyruvate decarboxylase (INDPYRD_no_2_rvs)
   CO2 + Indole-3-acetaldehyde => H+ + Indolepyruvate  (cytoplasm)
   Genes: PAS_chr3_0095

1695. aldehyde dehydrogenase (tryptophol, NAD) (ALCD26xi_no_1_fwd)
   H+ + NADH + Indole-3-acetaldehyde => NAD+ + Indole-3-ethanol  (cytoplasm)
   Genes: PAS_chr2-1_0472

1696. aldehyde dehydrogenase (tryptophol, NAD) (ALCD26xi_no_2_fwd)
   H+ + NADH + Indole-3-acetaldehyde => NAD+ + Indole-3-ethanol  (cytoplasm)
   Genes: PAS_chr3_1028

1697. 4-Hydroxy-L-threonine synthase (4HTHRS_no_1_fwd)
   H2O + O-Phospho-4-hydroxy-L-threonine => Phosphate + 4-Hydroxy-L-threonine  (cytoplasm)
   Genes: PAS_chr2-1_0269

1698. acyl carrier Protein synthase, mitochondrial (COAHLm)
   H2O + CoA => 2 H+ + Pantetheine 4'-phosphate + Adenosine 3',5'-bisphosphate  (mitochondrion)

1699. Cyclic phosphodiesterase (23CAMPH)
   H2O + 2',3'-Cyclic AMP => H+ + AMP 2'-phosphate  (cytoplasm)

1700. Pectin hydrolase (PECTH)
   H2O + Pectin => D-Galacturonate  (extracellular)

1701. D-alanine oxidase (ALADO)
   H2O + Oxygen + D-Alanine => Ammonium + Pyruvate + H2O2  (cytoplasm)

1702. Glutaminyl-tRNA synthetase (GLNTRSm)
   ATP + L-Glutamine + tRNA(Gln) => Diphosphate + AMP + L-Glutaminyl-tRNA(Gln)  (mitochondrion)

1703. 2-methylisocitrate dehydratase (MICITDm)
   methylisocitrate <=> H2O + (Z)-But-2-ene-1,2,3-tricarboxylate  (mitochondrion)

1704. NAD diphosphatase (NADDPm)
   H2O + NAD+ => 2 H+ + AMP + Nicotinamide D-ribonucleotide  (mitochondrion)

1705. nicotinamide-nucleotide adenylyltransferase, mitochondrial (NMNATm_no_1_fwd)
   H+ + ATP + Nicotinamide D-ribonucleotide => Diphosphate + NAD+  (mitochondrion)
   Genes: PAS_chr1-4_0181

1706. NICRNS (NICRNSm)
   ATP + Nicotinate D-ribonucleoside => H+ + ADP + Nicotinate D-ribonucleotide  (mitochondrion)

1707. nicotinate-nucleotide adenylyltransferase, mitochondrial (NNATm_no_1_fwd)
   H+ + ATP + Nicotinate D-ribonucleotide => Diphosphate + Deamino-NAD+  (mitochondrion)
   Genes: PAS_chr1-4_0181

1708. NAD synthase (glutamine-hydrolysing) (NADS2m)
   H2O + ATP + Deamino-NAD+ + L-Glutamine => Diphosphate + H+ + NAD+ + AMP + L-Glutamate  (mitochondrion)

1709. L-alanine transaminase, mitochondrial (ALATA_Lm_no_1_rvs)
   Pyruvate + L-Glutamate => 2-Oxoglutarate + L-Alanine  (mitochondrion)
   Genes: PAS_chr3_0482

1710. oxoglutarate dehydrogenase (lipoamide) (AKGDam_no_1_fwd)
   H+ + 2-Oxoglutarate + Lipoamide => CO2 + S-Succinyldihydrolipoamide  (mitochondrion)
   Genes: PAS_chr2-1_0089

1711. oxoglutarate dehydrogenase (lipoamide) (AKGDam_no_1_rvs)
   CO2 + S-Succinyldihydrolipoamide => H+ + 2-Oxoglutarate + Lipoamide  (mitochondrion)
   Genes: PAS_chr2-1_0089

1712. oxoglutarate dehydrogenase (lipoamide) (AKGDam_no_2_fwd)
   H+ + 2-Oxoglutarate + Lipoamide => CO2 + S-Succinyldihydrolipoamide  (mitochondrion)
   Genes: PAS_chr2-2_0048

1713. oxoglutarate dehydrogenase (lipoamide) (AKGDam_no_2_rvs)
   CO2 + S-Succinyldihydrolipoamide => H+ + 2-Oxoglutarate + Lipoamide  (mitochondrion)
   Genes: PAS_chr2-2_0048

1714. oxoglutarate dehydrogenase (lipoamide) (AKGDam_no_3_fwd)
   H+ + 2-Oxoglutarate + Lipoamide => CO2 + S-Succinyldihydrolipoamide  (mitochondrion)
   Genes: PAS_chr1-3_0094

1715. oxoglutarate dehydrogenase (lipoamide) (AKGDam_no_3_rvs)
   CO2 + S-Succinyldihydrolipoamide => H+ + 2-Oxoglutarate + Lipoamide  (mitochondrion)
   Genes: PAS_chr1-3_0094

1716. L-alanine transaminase, mitochondrial (ALATA_Lm_no_1_fwd)
   2-Oxoglutarate + L-Alanine => Pyruvate + L-Glutamate  (mitochondrion)
   Genes: PAS_chr3_0482

1717. isoleucine transaminase, mitochondrial (ILETAm_no_1_rvs)
   L-Glutamate + (S)-3-Methyl-2-oxopentanoate => 2-Oxoglutarate + L-Isoleucine  (mitochondrion)
   Genes: PAS_chr4_0248

1718. L-erythro-4-Hydroxyglutamate:2-oxoglutarate aminotransferase, mitochondrial (EHGLATm_no_1_fwd)
   2-Oxoglutarate + L-erythro-4-Hydroxyglutamate => L-Glutamate + 4-Hydroxy-2-oxoglutarate  (mitochondrion)
   Genes: PAS_chr1-1_0200

1719. leucine transaminase, mitochondrial (LEUTAm_no_1_rvs)
   L-Glutamate + 4-Methyl-2-oxopentanoate => 2-Oxoglutarate + L-Leucine  (mitochondrion)
   Genes: PAS_chr4_0248

1720. isoleucine transaminase, mitochondrial (ILETAm_no_1_fwd)
   2-Oxoglutarate + L-Isoleucine => L-Glutamate + (S)-3-Methyl-2-oxopentanoate  (mitochondrion)
   Genes: PAS_chr4_0248

1721. 3-methyl-2-oxobutanoate dehydrogenase (3MOPDH1)
   3 H+ + Thiamine diphosphate + (S)-3-Methyl-2-oxopentanoate => CO2 + 2-Methyl-1-hydroxybutyl-ThPP  (mitochondrion)

1722. 3-methyl-2-oxobutanoate dehydrogenase (2-methylpropanoyl-transferring) (3MOPDH2)
   Lipoamide + 2-Methyl-1-hydroxybutyl-ThPP => 2 H+ + Thiamine diphosphate + [Dihydrolipoyllysine-residue (2-methylpropanoyl)transferase] S-(2-methylbutanoyl)dihydrolipoyllysine  (mitochondrion)

1723. (S)-2-methylbutanoyl-CoA:enzyme N6-(dihydrolipoyl)lysine S-(2-methylbutanoyl)transferase (3MOPDH3)
   CoA + [Dihydrolipoyllysine-residue (2-methylpropanoyl)transferase] S-(2-methylbutanoyl)dihydrolipoyllysine => Dihydrolipoamide + (S)-2-Methylbutanoyl-CoA  (mitochondrion)

1724. (S)-2-methylbutanoyl-CoA:acceptor 2,3-oxidoreductase (ACOAD10NADm)
   NAD+ + (S)-2-Methylbutanoyl-CoA => H+ + NADH + 2-Methylbut-2-enoyl-CoA  (mitochondrion)

1725. glycine-cleavage complex (lipoamide), mitochondrial (GCC2cm_no_1_fwd)
   NAD+ + Dihydrolipoamide => H+ + NADH + Lipoamide  (mitochondrion)
   Genes: PAS_FragB_0053

1726. 3-Methyl-2-oxobutanoate:lipoamide oxidoreductase(decarboxylating and acceptor-2-methylpropanoylating) (3M2OBLOXRD2)
   Lipoamide + 2-Methyl-1-hydroxypropyl-ThPP => H+ + Thiamine diphosphate + [Dihydrolipoyllysine-residue (2-methylpropanoyl)transferase] S-(2-methylpropanoyl)dihydrolipoyllysine  (mitochondrion)

1727. 3-Methyl-2-oxobutanoate:lipoamide oxidoreductase(decarboxylating and acceptor-2-methylpropanoylating) (3M2OBLOXRD3)
   CoA + [Dihydrolipoyllysine-residue (2-methylpropanoyl)transferase] S-(2-methylpropanoyl)dihydrolipoyllysine => Dihydrolipoamide + 2-Methylpropanoyl-CoA  (mitochondrion)

1728. glycine-cleavage complex (lipoamide), mitochondrial (GCC2cm_no_2_fwd)
   NAD+ + Dihydrolipoamide => H+ + NADH + Lipoamide  (mitochondrion)
   Genes: PAS_chr2-2_0048

1729. 3-methyl-2-oxobutanoate dehydrogenase (4MOPDH2)
   Lipoamide + 3-Methyl-1-hydroxybutyl-ThPP => 2 H+ + Thiamine diphosphate + [Dihydrolipoyllysine-residue (2-methylpropanoyl)transferase] S-(3-methylbutanoyl)dihydrolipoyllysine  (mitochondrion)

1730. 3-methylbutanoyl-CoA:enzyme N6-(dihydrolipoyl)lysine S-(3-methylbutanoyl)transferase (4MOPDH3)
   CoA + [Dihydrolipoyllysine-residue (2-methylpropanoyl)transferase] S-(3-methylbutanoyl)dihydrolipoyllysine => Dihydrolipoamide + 3-Methylbutanoyl-CoA  (mitochondrion)

1731. glycine-cleavage complex (lipoamide), mitochondrial (GCC2cm_no_3_fwd)
   NAD+ + Dihydrolipoamide => H+ + NADH + Lipoamide  (mitochondrion)
   Genes: PAS_chr2-2_0492

1732. glycine-cleavage complex (lipoamide), mitochondrial (GCC2am_no_1_fwd)
   H+ + Glycine + Lipoamide => CO2 + S-aminomethyldihydrolipoamide  (mitochondrion)
   Genes: PAS_FragB_0053

1733. glycine-cleavage complex (lipoamide), mitochondrial (GCC2am_no_1_rvs)
   CO2 + S-aminomethyldihydrolipoamide => H+ + Glycine + Lipoamide  (mitochondrion)
   Genes: PAS_FragB_0053

1734. glycine-cleavage complex (lipoamide), mitochondrial (GCC2am_no_2_fwd)
   H+ + Glycine + Lipoamide => CO2 + S-aminomethyldihydrolipoamide  (mitochondrion)
   Genes: PAS_chr2-2_0048

1735. glycine-cleavage complex (lipoamide), mitochondrial (GCC2am_no_2_rvs)
   CO2 + S-aminomethyldihydrolipoamide => H+ + Glycine + Lipoamide  (mitochondrion)
   Genes: PAS_chr2-2_0048

1736. glycine-cleavage complex (lipoamide), mitochondrial (GCC2am_no_3_fwd)
   H+ + Glycine + Lipoamide => CO2 + S-aminomethyldihydrolipoamide  (mitochondrion)
   Genes: PAS_chr2-2_0492

1737. glycine-cleavage complex (lipoamide), mitochondrial (GCC2am_no_3_rvs)
   CO2 + S-aminomethyldihydrolipoamide => H+ + Glycine + Lipoamide  (mitochondrion)
   Genes: PAS_chr2-2_0492

1738. glycine-cleavage complex (lipoamide), mitochondrial (GCC2am_no_4_fwd)
   H+ + Glycine + Lipoamide => CO2 + S-aminomethyldihydrolipoamide  (mitochondrion)
   Genes: PAS_FragB_0009

1739. glycine-cleavage complex (lipoamide), mitochondrial (GCC2am_no_4_rvs)
   CO2 + S-aminomethyldihydrolipoamide => H+ + Glycine + Lipoamide  (mitochondrion)
   Genes: PAS_FragB_0009

1740. glycine cleavage system, mitochondrial (GLYCLm_no_1_fwd)
   NAD+ + Glycine + Tetrahydrofolate => CO2 + NADH + 5,10-Methylenetetrahydrofolate + Ammonium  (mitochondrion)
   Genes: PAS_FragB_0053

1741. glycine hydroxymethyltransferase, reversible, mitochondrial (GHMT2rm_no_1_rvs)
   H2O + Glycine + 5,10-Methylenetetrahydrofolate => Tetrahydrofolate + L-Serine  (mitochondrion)
   Genes: PAS_chr4_0587

1742. phosphatidylserine synthase, yeast-specific, mitochondrial (PSERSm_PP_no_1_fwd)
   L-Serine + CDP-diacylglycerol => H+ + CMP + phosphatidylserine, yeast-specific  (mitochondrion)
   Genes: PAS_chr1-1_0420

1743. phosphatidylserine decarboxylase, yeast-specific, mitochondrial (PSERDm_PP_no_1_fwd)
   H+ + phosphatidylserine, yeast-specific => CO2 + phosphatidylethanolamine, yeast-specific  (mitochondrion)
   Genes: PAS_chr1-4_0019

1744. Seryl-tRNA synthetase (SERTRSm_no_1_fwd)
   ATP + L-Serine + tRNA(Ser) => Diphosphate + AMP + L-Seryl-tRNA(Ser)  (mitochondrion)
   Genes: PAS_chr1-4_0104

1745. L-serine:tRNASec ligase (AMP-forming) (SERSECTRS_no_1_fwd)
   ATP + L-Serine + tRNA(Sec) => Diphosphate + AMP + L-Seryl-tRNA(Sec)  (mitochondrion)
   Genes: PAS_chr1-4_0104

1746. glycine hydroxymethyltransferase, reversible, mitochondrial (GHMT2rm_no_1_fwd)
   Tetrahydrofolate + L-Serine => H2O + Glycine + 5,10-Methylenetetrahydrofolate  (mitochondrion)
   Genes: PAS_chr4_0587

1747. glycine cleavage system, mitochondrial (GLYCLm_no_2_fwd)
   NAD+ + Glycine + Tetrahydrofolate => CO2 + NADH + 5,10-Methylenetetrahydrofolate + Ammonium  (mitochondrion)
   Genes: PAS_chr2-2_0048

1748. methylenetetrahydrofolate dehydrogenase (NADP), mitochondrial (MTHFDm_no_1_fwd)
   NADP + 5,10-Methylenetetrahydrofolate => NADPH + 5,10-Methenyltetrahydrofolate  (mitochondrion)
   Genes: PAS_chr1-4_0632

1749. methenyltetrahydrifikate cyclohydrolase, mitochondrial (MTHFCm_no_1_fwd)
   H2O + 5,10-Methenyltetrahydrofolate => H+ + 10-Formyltetrahydrofolate  (mitochondrion)
   Genes: PAS_chr1-4_0632

1750. formyltetrahydrofolate dehydrogenase (FTHFDHm)
   H2O + NADP + 10-Formyltetrahydrofolate => H+ + CO2 + NADPH + Tetrahydrofolate  (mitochondrion)

1751. glycine cleavage system, mitochondrial (GLYCLm_no_3_fwd)
   NAD+ + Glycine + Tetrahydrofolate => CO2 + NADH + 5,10-Methylenetetrahydrofolate + Ammonium  (mitochondrion)
   Genes: PAS_chr2-2_0492

1752. glycine cleavage system, mitochondrial (GLYCLm_no_4_fwd)
   NAD+ + Glycine + Tetrahydrofolate => CO2 + NADH + 5,10-Methylenetetrahydrofolate + Ammonium  (mitochondrion)
   Genes: PAS_FragB_0009

1753. formate-tetrahydrofolate ligase, mitochondrial irreversible (FTHFLmi_no_1_fwd)
   ATP + Tetrahydrofolate + Formate => Phosphate + ADP + 10-Formyltetrahydrofolate  (mitochondrion)
   Genes: PAS_chr1-4_0632

1754. methenyltetrahydrifikate cyclohydrolase, mitochondrial (MTHFCm_no_1_rvs)
   H+ + 10-Formyltetrahydrofolate => H2O + 5,10-Methenyltetrahydrofolate  (mitochondrion)
   Genes: PAS_chr1-4_0632

1755. methylenetetrahydrofolate dehydrogenase (NADP), mitochondrial (MTHFDm_no_1_rvs)
   NADPH + 5,10-Methenyltetrahydrofolate => NADP + 5,10-Methylenetetrahydrofolate  (mitochondrion)
   Genes: PAS_chr1-4_0632

1756. tetrahydrofolate aminomethyltransferase, mitochondrial (THFATm_no_1_fwd)
   H2O + 5,10-Methenyltetrahydrofolate => H+ + 5-Formyltetrahydrofolate  (mitochondrion)
   Genes: PAS_FragB_0053

1757. 5-formethyltetrahydrofolate cyclo-ligase, mitochondrial (FTHFCLm_no_1_fwd)
   ATP + 5-Formyltetrahydrofolate => Phosphate + ADP + 5,10-Methenyltetrahydrofolate  (mitochondrion)
   Genes: PAS_chr4_0247

1758. tetrahydrofolate aminomethyltransferase, mitochondrial (THFATm_no_2_fwd)
   H2O + 5,10-Methenyltetrahydrofolate => H+ + 5-Formyltetrahydrofolate  (mitochondrion)
   Genes: PAS_chr2-2_0492

1759. tetrahydrofolate aminomethyltransferase, mitochondrial (THFATm_no_3_fwd)
   H2O + 5,10-Methenyltetrahydrofolate => H+ + 5-Formyltetrahydrofolate  (mitochondrion)
   Genes: PAS_FragB_0009

1760. tetrahydrofolate aminomethyltransferase, mitochondrial (THFATm_no_4_fwd)
   H2O + 5,10-Methenyltetrahydrofolate => H+ + 5-Formyltetrahydrofolate  (mitochondrion)
   Genes: PAS_chr1-4_0593 and PAS_chr2-2_0294

1761. Methionyl-tRNA formyltransferase, mitochondrial (FMETTRSm_no_1_fwd)
   10-Formyltetrahydrofolate + L-Methionyl-tRNA (Met) => H+ + Tetrahydrofolate + N-Formylmethionyl-tRNA  (mitochondrion)
   Genes: PAS_chr1-1_0212